Galactose metabolism in an organism or community that the file does not name
Subsystem of Ltho_harm (saranicolesousa/S4WC), a genome-scale metabolic model of an organism or community that the file does not name. It holds 3 reactions and 3 genes.
The model file names no subsystems; reactions are grouped by the subsystem or pathway that their identifiers have in BiGG, VMH, KEGG or MetaCyc, so a group may be only a fragment of its pathway.

1. ATP:D-galactose 1-phosphotransferase (2.7.1.6) (UF01373_C)
   D-galactopyranose + ATP(4-) -> alpha-D-galactose 1-phosphate(2-) + ADP(3-) + H+  (cytosol)
   Genes: XP_002551544.1
   KEGG R01092

2. UDP-glucose:D-galactose-1-phosphate uridylyltransferase (2.7.7.12) (UF01468_C)
   alpha-D-galactose 1-phosphate(2-) + UDP-D-glucose(2-) <-> UDP-alpha-D-galactose(2-) + alpha-D-glucose 1-phosphate(2-)  (cytosol)
   Genes: XP_002551546.1
   KEGG R00955

3. UDP-glucose 4-epimerase UDP-D-glucose 4-epimerase (5.1.3.2) (UF02159_C), EC 5.1.3.3
   UDP-alpha-D-galactose(2-) <-> UDP-D-glucose(2-)  (cytosol)
   Genes: XP_002551545.1
   KEGG R00291